Path2Models BMID000000141668: Reactions with no subsystem (part 4 of 6)
Organism: Cellulophaga algicola (strain DSM 14237 / IC166 / ACAM 630)
831 reactions and 580 genes.

410. MNXR64080_i, EC 1.1.1.100
   H(+) + a cis-delta5-3-oxo-C24:1-[acp] + NADPH <-> a cis-delta5-3-hydroxyC24:1-[acp] + NADP(+)  (intracellular)

411. MNXR62742_i, EC 1.1.1.100
   H(+) + NADPH + a 3-oxo-docosapentaenoyl [acp] <-> NADP(+) + 3R-hydroxy-docosapentaenoyl [acp]  (intracellular)

412. MNXR64056_i, EC 1.1.1.100
   H(+) + a cis,cis-delta7,25-3-oxo-C44:2-[acp] + NADPH <-> a cis,cis-delta7,25-3-hydroxyC44:2-[acp] + NADP(+)  (intracellular)
   Genes: MetaCyc_GHJ1_72_MONOMER or MetaCyc_GHJ1_267_MONOMER or MetaCyc_GHJ1_654_MONOMER or MetaCyc_GHJ1_1310_MONOMER or MetaCyc_GHJ1_1378_MONOMER or MetaCyc_GHJ1_2527_MONOMER or MetaCyc_GHJ1_2548_MONOMER or MetaCyc_GHJ1_2747_MONOMER or MetaCyc_GHJ1_2877_MONOMER or MetaCyc_GHJ1_3417_MONOMER or MetaCyc_GHJ1_3627_MONOMER or MetaCyc_GHJ1_3636_MONOMER or MetaCyc_GHJ1_4036_MONOMER or MetaCyc_GHJ1_4221_MONOMER or MetaCyc_GHJ1_4271_MONOMER

413. MNXR64017_i, EC 1.1.1.100
   H(+) + a cis,cis-delta15,33-3-oxo-C52:2-[acp] + NADPH <-> a cis,cis-delta15,33-3-hydroxy C52:2-[acp] + NADP(+)  (intracellular)
   Genes: MetaCyc_GHJ1_72_MONOMER or MetaCyc_GHJ1_267_MONOMER or MetaCyc_GHJ1_654_MONOMER or MetaCyc_GHJ1_1310_MONOMER or MetaCyc_GHJ1_1378_MONOMER or MetaCyc_GHJ1_2527_MONOMER or MetaCyc_GHJ1_2548_MONOMER or MetaCyc_GHJ1_2747_MONOMER or MetaCyc_GHJ1_2877_MONOMER or MetaCyc_GHJ1_3417_MONOMER or MetaCyc_GHJ1_3627_MONOMER or MetaCyc_GHJ1_3636_MONOMER or MetaCyc_GHJ1_4036_MONOMER or MetaCyc_GHJ1_4221_MONOMER or MetaCyc_GHJ1_4271_MONOMER

414. MNXR64024_i, EC 1.1.1.100
   H(+) + a cis,cis-delta5,23-3-oxo-C42:2-[acp] + NADPH <-> a cis,cis-delta5,23-3-hydroxyC42:2-[acp] + NADP(+)  (intracellular)
   Genes: MetaCyc_GHJ1_72_MONOMER or MetaCyc_GHJ1_267_MONOMER or MetaCyc_GHJ1_654_MONOMER or MetaCyc_GHJ1_1310_MONOMER or MetaCyc_GHJ1_1378_MONOMER or MetaCyc_GHJ1_2527_MONOMER or MetaCyc_GHJ1_2548_MONOMER or MetaCyc_GHJ1_2747_MONOMER or MetaCyc_GHJ1_2877_MONOMER or MetaCyc_GHJ1_3417_MONOMER or MetaCyc_GHJ1_3627_MONOMER or MetaCyc_GHJ1_3636_MONOMER or MetaCyc_GHJ1_4036_MONOMER or MetaCyc_GHJ1_4221_MONOMER or MetaCyc_GHJ1_4271_MONOMER

415. NADPH2:quinone oxidoreductase (MNXR35716_i), EC 1.6.5.5
   a quinone + NADPH <-> NADP(+) + semiquinone  (intracellular)
   Genes: MetaCyc_GHJ1_3141_MONOMER

416. MNXR64091_i, EC 1.1.1.100
   H(+) + a cis,cis-delta19,31-3-oxo-C50:2-[acp] + NADPH <-> a cis,cis-delta19,31-3-hydroxyC50:2-[acp] + NADP(+)  (intracellular)
   Genes: MetaCyc_GHJ1_72_MONOMER or MetaCyc_GHJ1_267_MONOMER or MetaCyc_GHJ1_654_MONOMER or MetaCyc_GHJ1_1310_MONOMER or MetaCyc_GHJ1_1378_MONOMER or MetaCyc_GHJ1_2527_MONOMER or MetaCyc_GHJ1_2548_MONOMER or MetaCyc_GHJ1_2747_MONOMER or MetaCyc_GHJ1_2877_MONOMER or MetaCyc_GHJ1_3417_MONOMER or MetaCyc_GHJ1_3627_MONOMER or MetaCyc_GHJ1_3636_MONOMER or MetaCyc_GHJ1_4036_MONOMER or MetaCyc_GHJ1_4221_MONOMER or MetaCyc_GHJ1_4271_MONOMER

417. MNXR21510_i, EC 1.1.1.100
   H(+) + a 3-oxo-pimelyl-[acp] methyl ester + NADPH <-> a 3R-hydroxypimelyl-[acp] methyl ester + NADP(+)  (intracellular)

418. MNXR21511_i, EC 4.2.1.59
   a 3R-hydroxypimelyl-[acp] methyl ester <-> an enoylpimelyl-[acp] methyl ester + H2O  (intracellular)
   Genes: MetaCyc_GHJ1_3902_MONOMER or MetaCyc_GHJ1_4226_MONOMER

419. MNXR64040_i, EC 1.1.1.100
   H(+) + a cis,cis-delta7,19-3-oxo-C38:2-[acp] + NADPH <-> a cis,cis-delta7,19-3-hydroxyC38:2-[acp] + NADP(+)  (intracellular)
   Genes: MetaCyc_GHJ1_72_MONOMER or MetaCyc_GHJ1_267_MONOMER or MetaCyc_GHJ1_654_MONOMER or MetaCyc_GHJ1_1310_MONOMER or MetaCyc_GHJ1_1378_MONOMER or MetaCyc_GHJ1_2527_MONOMER or MetaCyc_GHJ1_2548_MONOMER or MetaCyc_GHJ1_2747_MONOMER or MetaCyc_GHJ1_2877_MONOMER or MetaCyc_GHJ1_3417_MONOMER or MetaCyc_GHJ1_3627_MONOMER or MetaCyc_GHJ1_3636_MONOMER or MetaCyc_GHJ1_4036_MONOMER or MetaCyc_GHJ1_4221_MONOMER or MetaCyc_GHJ1_4271_MONOMER

420. MNXR64074_i, EC 1.1.1.100
   H(+) + a cis,cis-delta21,39-3-oxo-C58:2-[acp] + NADPH <-> a cis,cis-delta21,39-3-hydroxyC58:2-[acp] + NADP(+)  (intracellular)
   Genes: MetaCyc_GHJ1_72_MONOMER or MetaCyc_GHJ1_267_MONOMER or MetaCyc_GHJ1_654_MONOMER or MetaCyc_GHJ1_1310_MONOMER or MetaCyc_GHJ1_1378_MONOMER or MetaCyc_GHJ1_2527_MONOMER or MetaCyc_GHJ1_2548_MONOMER or MetaCyc_GHJ1_2747_MONOMER or MetaCyc_GHJ1_2877_MONOMER or MetaCyc_GHJ1_3417_MONOMER or MetaCyc_GHJ1_3627_MONOMER or MetaCyc_GHJ1_3636_MONOMER or MetaCyc_GHJ1_4036_MONOMER or MetaCyc_GHJ1_4221_MONOMER or MetaCyc_GHJ1_4271_MONOMER

421. MNXR64085_i, EC 1.1.1.100
   H(+) + a cis,cis-delta11,29-3-oxo-C48:2-[acp] + NADPH <-> a cis,cis-delta11,29-3-hydroxy C48:2-[acp] + NADP(+)  (intracellular)
   Genes: MetaCyc_GHJ1_72_MONOMER or MetaCyc_GHJ1_267_MONOMER or MetaCyc_GHJ1_654_MONOMER or MetaCyc_GHJ1_1310_MONOMER or MetaCyc_GHJ1_1378_MONOMER or MetaCyc_GHJ1_2527_MONOMER or MetaCyc_GHJ1_2548_MONOMER or MetaCyc_GHJ1_2747_MONOMER or MetaCyc_GHJ1_2877_MONOMER or MetaCyc_GHJ1_3417_MONOMER or MetaCyc_GHJ1_3627_MONOMER or MetaCyc_GHJ1_3636_MONOMER or MetaCyc_GHJ1_4036_MONOMER or MetaCyc_GHJ1_4221_MONOMER or MetaCyc_GHJ1_4271_MONOMER

422. MNXR20965_i, EC 1.1.1.100
   H(+) + a 3-oxo-cis-Δ7-tetradecenoyl-[acp] + NADPH <-> a 3R-hydroxy cis Δ7-tetradecenoyl-[acp] + NADP(+)  (intracellular)
   Genes: MetaCyc_GHJ1_72_MONOMER or MetaCyc_GHJ1_267_MONOMER or MetaCyc_GHJ1_654_MONOMER or MetaCyc_GHJ1_1310_MONOMER or MetaCyc_GHJ1_1378_MONOMER or MetaCyc_GHJ1_2527_MONOMER or MetaCyc_GHJ1_2548_MONOMER or MetaCyc_GHJ1_2747_MONOMER or MetaCyc_GHJ1_2877_MONOMER or MetaCyc_GHJ1_3417_MONOMER or MetaCyc_GHJ1_3627_MONOMER or MetaCyc_GHJ1_3636_MONOMER or MetaCyc_GHJ1_4036_MONOMER or MetaCyc_GHJ1_4221_MONOMER or MetaCyc_GHJ1_4271_MONOMER

423. MNXR20966_i, EC 4.2.1.59
   a 3R-hydroxy cis Δ7-tetradecenoyl-[acp] <-> a trans-Δ3-cis-Δ7-tetradecenoyl-[acp] + H2O  (intracellular)
   Genes: MetaCyc_GHJ1_3902_MONOMER or MetaCyc_GHJ1_4226_MONOMER

424. MNXR20967_i, EC 1.3.1.10
   H(+) + a trans-Δ3-cis-Δ7-tetradecenoyl-[acp] + NADPH <-> a cis-Δ7-tetradecenoyl-[acp] + NADP(+)  (intracellular)

425. MNXR37316_i, EC 2.3.1.41
   a 3-oxo-cis-Δ9-hexadecenoyl-[acp] + CO(2) + holo-[acyl-carrier protein] <-> a cis-Δ7-tetradecenoyl-[acp] + a malonyl-[acp]  (intracellular)

426. MNXR37884_i, EC 2.3.1.41
   CO(2) + a 3-oxo-myristoyl-[acp] + holo-[acyl-carrier protein] <-> a dodecanoyl-[acp] + a malonyl-[acp]  (intracellular)

427. MNXR37881_i, EC 2.3.1.41
   CO(2) + a 3-oxo-octanoyl-[acp] + holo-[acyl-carrier protein] <-> a malonyl-[acp] + a hexanoyl-[acp]  (intracellular)

428. MNXR24531_i, EC 2.3.1.41
   CoA + CO(2) + a 3-oxo-behenoyl-[acp] <-> icosanoyl-CoA(4-) + a malonyl-[acp]  (intracellular)
   Genes: MetaCyc_GHJ1_735_MONOMER or MetaCyc_GHJ1_1118_MONOMER or MetaCyc_GHJ1_1298_MONOMER or MetaCyc_GHJ1_2452_MONOMER or MetaCyc_GHJ1_3903_MONOMER

429. MNXR37882_i, EC 2.3.1.41
   CO(2) + a 3-oxo-decanoyl-[acp] + holo-[acyl-carrier protein] <-> an octanoyl-[acp] + a malonyl-[acp]  (intracellular)

430. MNXR63794_i, EC 2.3.1.41
   H(+) + an octanoyl-[acp] + malonyl-CoA <-> CoA + CO(2) + a 3-oxo-decanoyl-[acp]  (intracellular)
   Genes: MetaCyc_GHJ1_735_MONOMER or MetaCyc_GHJ1_1118_MONOMER or MetaCyc_GHJ1_1298_MONOMER or MetaCyc_GHJ1_2452_MONOMER or MetaCyc_GHJ1_3903_MONOMER

431. MNXR20389_i, EC 1.4.4.2
   glycine + a [glycine-cleavage complex H protein] N6-lipoyl-L-lysine <-> a [glycine-cleavage complex H protein] N6-aminomethyldihydrolipoyl-L-lysine + CO(2)  (intracellular)

432. MNXR20390_i, EC 2.1.2.10
   a [glycine-cleavage complex H protein] N6-aminomethyldihydrolipoyl-L-lysine + (6S)-5,6,7,8-tetrahydrofolate <-> a [glycine-cleavage complex H protein] N6-dihydrolipoyl-L-lysine + NH4(+) + (6R)-5,10-methylenetetrahydrofolate  (intracellular)
   Genes: MetaCyc_GHJ1_2966_MONOMER

433. MNXR23378_i, EC 1.8.1.4
   H(+) + NADH(2-) + a [glycine-cleavage complex H protein] N6-lipoyl-L-lysine <-> a [glycine-cleavage complex H protein] N6-dihydrolipoyl-L-lysine + NAD(+)  (intracellular)
   Genes: MetaCyc_GHJ1_2924_MONOMER

434. MNXR23949_i, EC 1.3.1.9
   H(+) + NADH(2-) + a trans hex-2-enoyl-[acp] <-> a hexanoyl-[acp] + NAD(+)  (intracellular)

435. MNXR63793_i, EC 2.3.1.41
   H(+) + a hexanoyl-[acp] + malonyl-CoA <-> CoA + CO(2) + a 3-oxo-octanoyl-[acp]  (intracellular)
   Genes: MetaCyc_GHJ1_735_MONOMER or MetaCyc_GHJ1_1118_MONOMER or MetaCyc_GHJ1_1298_MONOMER or MetaCyc_GHJ1_2452_MONOMER or MetaCyc_GHJ1_3903_MONOMER

436. MNXR63796_i, EC 2.3.1.41
   H(+) + a dodecanoyl-[acp] + malonyl-CoA <-> CoA + CO(2) + a 3-oxo-myristoyl-[acp]  (intracellular)
   Genes: MetaCyc_GHJ1_735_MONOMER or MetaCyc_GHJ1_1118_MONOMER or MetaCyc_GHJ1_1298_MONOMER or MetaCyc_GHJ1_2452_MONOMER or MetaCyc_GHJ1_3903_MONOMER

437. MNXR47463_i, EC 2.3.1.41
   CO(2) + an acetoacetyl-[acp] + holo-[acyl-carrier protein] <-> acetyl-[acyl-carrier protein] + a malonyl-[acp]  (intracellular)

438. MNXR37883_i, EC 2.3.1.41
   CO(2) + a 3-oxo-dodecanoyl-[acp] + holo-[acyl-carrier protein] <-> a decanoyl-[acp] + a malonyl-[acp]  (intracellular)

439. MNXR23951_i, EC 1.3.1.9
   H(+) + NADH(2-) + a trans-Δ2-decenoyl-[acp] <-> a decanoyl-[acp] + NAD(+)  (intracellular)

440. MNXR63795_i, EC 2.3.1.41
   H(+) + a decanoyl-[acp] + malonyl-CoA <-> CoA + CO(2) + a 3-oxo-dodecanoyl-[acp]  (intracellular)
   Genes: MetaCyc_GHJ1_735_MONOMER or MetaCyc_GHJ1_1118_MONOMER or MetaCyc_GHJ1_1298_MONOMER or MetaCyc_GHJ1_2452_MONOMER or MetaCyc_GHJ1_3903_MONOMER

441. MNXR63792_i, EC 2.3.1.41
   H(+) + a butyryl-[acp] + malonyl-CoA <-> CoA + CO(2) + a 3-oxo-hexanoyl-[acp]  (intracellular)
   Genes: MetaCyc_GHJ1_735_MONOMER or MetaCyc_GHJ1_1118_MONOMER or MetaCyc_GHJ1_1298_MONOMER or MetaCyc_GHJ1_2452_MONOMER or MetaCyc_GHJ1_3903_MONOMER

442. MNXR37880_i, EC 2.3.1.41
   CO(2) + a 3-oxo-hexanoyl-[acp] + holo-[acyl-carrier protein] <-> a butyryl-[acp] + a malonyl-[acp]  (intracellular)

443. MNXR23948_i, EC 1.3.1.9
   H(+) + NADH(2-) + a crotonyl-[acp] <-> a butyryl-[acp] + NAD(+)  (intracellular)
   Genes: MetaCyc_GHJ1_4322_MONOMER

444. MNXR23952_i, EC 1.3.1.9
   H(+) + NADH(2-) + a trans dodec-2-enoyl-[acp] <-> a dodecanoyl-[acp] + NAD(+)  (intracellular)

445. MNXR23954_i, EC 1.3.1.9
   H(+) + NADH(2-) + a trans hexadecenoyl-[acp] <-> a palmitoyl-[acp] + NAD(+)  (intracellular)

446. MNXR38007_i, EC 2.3.1.51
   1-palmitoyl-sn-glycerol 3-phosphate + a palmitoyl-[acp] <-> dipalmitoyl phosphatidate + holo-[acyl-carrier protein]  (intracellular)

447. MNXR37479_i
   intracellular S0 + holo-[acyl-carrier protein] <-> a perthiol + intracellular S0  (intracellular)

448. MNXR37480_i
   a DsrEFH complex + a perthiol <-> [DsrEFH complex] persulfide + holo-[acyl-carrier protein]  (intracellular)

449. MNXR21810_i
   a DsrEFH complex + [DsrC] persulfide <-> [DsrEFH complex] persulfide + a DsrC sulfur carrier protein  (intracellular)

450. MNXR21792_i
   a DsrC protein with an intramolecular disulfide bond <-> a DsrC sulfur carrier protein  (intracellular)

451. MNXR64018_i, EC 2.3.1.41
   a cis-delta19-C38:1-[acp] + a malonyl-[acp] <-> a cis-delta21-3-oxo-C40:1-[acp] + CO(2) + holo-[acyl-carrier protein]  (intracellular)

452. MNXR64043_i, EC 1.1.1.100
   H(+) + a cis-delta21-3-oxo-C40:1-[acp] + NADPH <-> a cis-delta21-3-hydroxyC40:1-[acp] + NADP(+)  (intracellular)

453. MNXR23892_i, EC 1.1.1.100
   H(+) + a 3-oxo-cis-vaccenoyl-[acp] + NADPH <-> a (R)-3-hydroxy-cis-vaccenoyl-[acp] + NADP(+)  (intracellular)

454. MNXR23893_i, EC 4.2.1.59
   a (R)-3-hydroxy-cis-vaccenoyl-[acp] <-> a cis-vaccen-2-enoyl-[acp] + H2O  (intracellular)
   Genes: MetaCyc_GHJ1_3902_MONOMER or MetaCyc_GHJ1_4226_MONOMER

455. MNXR23894_i
   H(+) + a cis-vaccen-2-enoyl-[acp] + NADPH <-> a cis-vaccenoyl-[acp] + NADP(+)  (intracellular)

456. MNXR37890_i, EC 3.1.2.14
   H(+) + cis-vaccenate + holo-[acyl-carrier protein] <-> a cis-vaccenoyl-[acp] + H2O  (intracellular)

457. MNXR64031_i, EC 1.1.1.100
   H(+) + a cis,cis-delta13,25-3-oxo-C44:2-[acp] + NADPH <-> a cis,cis-delta13,25-3-hydroxyC44:2-[acp] + NADP(+)  (intracellular)
   Genes: MetaCyc_GHJ1_72_MONOMER or MetaCyc_GHJ1_267_MONOMER or MetaCyc_GHJ1_654_MONOMER or MetaCyc_GHJ1_1310_MONOMER or MetaCyc_GHJ1_1378_MONOMER or MetaCyc_GHJ1_2527_MONOMER or MetaCyc_GHJ1_2548_MONOMER or MetaCyc_GHJ1_2747_MONOMER or MetaCyc_GHJ1_2877_MONOMER or MetaCyc_GHJ1_3417_MONOMER or MetaCyc_GHJ1_3627_MONOMER or MetaCyc_GHJ1_3636_MONOMER or MetaCyc_GHJ1_4036_MONOMER or MetaCyc_GHJ1_4221_MONOMER or MetaCyc_GHJ1_4271_MONOMER

458. MNXR23882_i, EC 1.1.1.100
   H(+) + NADPH + a 3-oxo-palmitoyl-[acp] <-> an (R)-3-hydroxypalmitoyl-[acp] + NADP(+)  (intracellular)

459. MNXR20008_i, EC 4.2.1.59
   H2O + a trans hexadecenoyl-[acp] <-> an (R)-3-hydroxypalmitoyl-[acp]  (intracellular)
   Genes: MetaCyc_GHJ1_3902_MONOMER or MetaCyc_GHJ1_4226_MONOMER

460. MNXR64021_i, EC 1.1.1.100
   H(+) + a cis-delta11-3-oxo-C30:1-[acp] + NADPH <-> a cis-delta11-3-hydroxyC30:1-[acp] + NADP(+)  (intracellular)

461. MNXR64035_i, EC 1.1.1.100
   H(+) + a cis-delta9-3-oxo-C28:1-[acp] + NADPH <-> a cis-delta9-3-hydroxyC28:1-[acp] + NADP(+)  (intracellular)

462. MNXR64079_i, EC 1.1.1.100
   H(+) + a cis,cis-delta17,29-3-oxo-C48:2-[acp] + NADPH <-> a cis,cis-delta17,29-3-hydroxyC48:2-[acp] + NADP(+)  (intracellular)
   Genes: MetaCyc_GHJ1_72_MONOMER or MetaCyc_GHJ1_267_MONOMER or MetaCyc_GHJ1_654_MONOMER or MetaCyc_GHJ1_1310_MONOMER or MetaCyc_GHJ1_1378_MONOMER or MetaCyc_GHJ1_2527_MONOMER or MetaCyc_GHJ1_2548_MONOMER or MetaCyc_GHJ1_2747_MONOMER or MetaCyc_GHJ1_2877_MONOMER or MetaCyc_GHJ1_3417_MONOMER or MetaCyc_GHJ1_3627_MONOMER or MetaCyc_GHJ1_3636_MONOMER or MetaCyc_GHJ1_4036_MONOMER or MetaCyc_GHJ1_4221_MONOMER or MetaCyc_GHJ1_4271_MONOMER

463. MNXR5632_i, EC 1.1.1.-, 1.1.1.42
   H(+) + oxalatosuccinate(3-) + NADPH <-> D-threo-isocitrate(3-) + NADP(+)  (intracellular)
   Genes: MetaCyc_GHJ1_13_MONOMER or MetaCyc_GHJ1_3059_MONOMER

464. MNXR444_i, EC 4.2.1.3
   H2O + cis-aconitate(3-) <-> D-threo-isocitrate(3-)  (intracellular)
   Genes: MetaCyc_GHJ1_2477_MONOMER or MetaCyc_GHJ1_2479_MONOMER

465. RXN-14047
   citrate <-> D-threo-isocitrate(3-)  (intracellular)
   Genes: MetaCyc_GHJ1_2477_MONOMER or MetaCyc_GHJ1_2479_MONOMER

466. MNXR37828_i, EC 1.14.13.-
   3 H(+) + NADP(+) + divinyl protochlorophyllide a <-> NADPH + 131-oxo-magnesium-protoporphyrin IX 13-monomethyl ester  (intracellular)

467. MNXR37827_i, EC 1.14.13.-
   3 H(+) + NADP(+) + 131-oxo-magnesium-protoporphyrin IX 13-monomethyl ester <-> NADPH + 131-hydroxy-magnesium-protoporphyrin IX 13-monomethyl ester  (intracellular)

468. MNXR52397_i, EC 1.14.13.-
   H2O + NADPH + magnesium-protoporphyrin IX 13-monomethyl ester <-> 3 H(+) + NADP(+) + 131-hydroxy-magnesium-protoporphyrin IX 13-monomethyl ester  (intracellular)

469. MNXR3146_i, EC 1.1.1.86
   H(+) + (S)-2-hydroxy-2-ethyl-3-oxobutanoate + NADPH <-> (2R,3R)-2,3-dihydroxy-3-methylpentanoate + NADP(+)  (intracellular)
   Genes: MetaCyc_GHJ1_3722_MONOMER

470. MNXR20512_i, EC 1.2.1.50
   H(+) + acyl-CoA + NADPH <-> CoA + NADP(+) + long-chain aldehydes  (intracellular)
   Genes: MetaCyc_GHJ1_4260_MONOMER

471. MNXR62155_i, EC 1.2.1.50
   H(+) + acyl-CoA + NADPH <-> CoA + NADP(+) + a very-long-chain aldehyde  (intracellular)
   Genes: MetaCyc_GHJ1_4260_MONOMER

472. MNXR62759_i
   H(+) + NADPH + 5-dehydro-4-deoxy-D-glucuronate <-> 2-dehydro-3-deoxy-D-gluconate + NADP(+)  (intracellular)

473. MNXR20331_i, EC 1.3.1.10
   H(+) + a trans-2-enoyl-[acyl-carrier protein] + NADPH <-> NADP(+) + a 2,3,4-saturated fatty acyl-[acp]  (intracellular)

474. MNXR62701_i
   H(+) + NADPH + selenodiglutathione(2-) <-> H(+) + NADP(+) + glutathione + glutathioselenol(1-)  (intracellular)

475. MNXR62703_i
   H(+) + NADPH + glutathioselenol(1-) <-> NADP(+) + glutathione + hydrogen selenide  (intracellular)

476. MNXR23659_i, EC 2.3.2.2
   hypoglycin A + glutathione <-> hypoglycin B + L-cysteinylglycine  (intracellular)
   Genes: MetaCyc_GHJ1_3857_MONOMER

477. MNXR62674_i, EC 1.8.4.9
   3 H(+) + selenous acid + AMP + glutathione disulfide(2-) <-> 2 H(+) + adenosine 5'-phosphoselenate + 2 glutathione  (intracellular)

478. protein-dithiol:NADP+ oxidoreductase (MNXR7442_i), EC 1.8.1.8
   H(+) + [protein]-disulfide + NADPH <-> [protein]-dithiol + NADP(+)  (intracellular)
   Genes: MetaCyc_GHJ1_3697_MONOMER

479. O3-Acetyl-L-serine acetate-lyase (adding hydrogen sulfide) (MNXR15376_i), EC 2.5.1.47
   2 H(+) + acetate + L-selenocysteine zwitterion <-> H(+) + O-acetyl-L-serine zwitterion + hydrogen selenide  (intracellular)
   Genes: MetaCyc_GHJ1_3495_MONOMER or MetaCyc_GHJ1_4194_MONOMER

480. MNXR64033_i, EC 2.3.1.41
   a cis-delta7-C26:1-[acp] + a malonyl-[acp] <-> a cis-delta9-3-oxo-C28:1-[acp] + CO(2) + holo-[acyl-carrier protein]  (intracellular)

481. MNXR62017_i, EC 2.3.1.39
   H(+) + holo-[acyl-carrier protein] + malonyl-CoA <-> CoA + a malonyl-[acp]  (intracellular)
   Genes: MetaCyc_GHJ1_2135_MONOMER

482. MNXR64016_i, EC 2.3.1.179
   a cis,cis-delta13,31-C50:2-[acp] + a malonyl-[acp] <-> a cis,cis-delta15,33-3-oxo-C52:2-[acp] + CO(2) + holo-[acyl-carrier protein]  (intracellular)
   Genes: MetaCyc_GHJ1_3056_MONOMER

483. MNXR64070_i, EC 2.3.1.179
   a cis,cis-delta11,23-3-oxo-C42:2-[acp] + CO(2) + holo-[acyl-carrier protein] <-> a cis,cis-delta9,21-C40:2-[acp] + a malonyl-[acp]  (intracellular)
   Genes: MetaCyc_GHJ1_3056_MONOMER

484. MNXR64081_i, EC 2.3.1.179
   a cis,cis-delta3,21-C40:2-[acp] + a malonyl-[acp] <-> a cis,cis-delta5,23-3-oxo-C42:2-[acp] + CO(2) + holo-[acyl-carrier protein]  (intracellular)
   Genes: MetaCyc_GHJ1_3056_MONOMER

485. MNXR64090_i, EC 2.3.1.179
   a cis,cis-delta15,33-C52:2-[acp] + a malonyl-[acp] <-> a cis,cis-delta17,35-3-oxo-C54:2-[acp] + CO(2) + holo-[acyl-carrier protein]  (intracellular)
   Genes: MetaCyc_GHJ1_3056_MONOMER

486. MNXR64030_i, EC 2.3.1.179
   a cis,cis-delta3,15-C34:2-[acp] + a malonyl-[acp] <-> a cis,cis-delta5,17-3-oxo-C36:2-[acp] + CO(2) + holo-[acyl-carrier protein]  (intracellular)
   Genes: MetaCyc_GHJ1_3056_MONOMER

487. MNXR64046_i, EC 2.3.1.179
   a cis,cis-delta11,23-C42:2-[acp] + a malonyl-[acp] <-> a cis,cis-delta13,25-3-oxo-C44:2-[acp] + CO(2) + holo-[acyl-carrier protein]  (intracellular)
   Genes: MetaCyc_GHJ1_3056_MONOMER

488. MNXR64060_i, EC 2.3.1.179
   a cis,cis-delta13,25-C44:2-[acp] + a malonyl-[acp] <-> a cis,cis-delta15,27-3-oxo-C46:2-[acp] + CO(2) + holo-[acyl-carrier protein]  (intracellular)
   Genes: MetaCyc_GHJ1_3056_MONOMER

489. MNXR64087_i, EC 2.3.1.179
   a cis,cis-delta17,29-C48:2-[acp] + a malonyl-[acp] <-> a cis,cis-delta19,31-3-oxo-C50:2-[acp] + CO(2) + holo-[acyl-carrier protein]  (intracellular)
   Genes: MetaCyc_GHJ1_3056_MONOMER

490. MNXR64055_i, EC 2.3.1.179
   a cis,cis-delta17,35-C54:2-[acp] + a malonyl-[acp] <-> a cis,cis-delta19,37-3-oxo-C56:2-[acp] + CO(2) + holo-[acyl-carrier protein]  (intracellular)
   Genes: MetaCyc_GHJ1_3056_MONOMER

491. MNXR64023_i, EC 2.3.1.179
   a cis,cis-delta7,19-C38:2-[acp] + a malonyl-[acp] <-> a cis,cis-delta9,21-3-oxo-C40:2-[acp] + CO(2) + holo-[acyl-carrier protein]  (intracellular)
   Genes: MetaCyc_GHJ1_3056_MONOMER

492. MNXR64010_i, EC 2.3.1.179
   a cis,cis-delta11,29-C48:2-[acp] + a malonyl-[acp] <-> a cis,cis-delta13,31-3-oxo-C50:2-[acp] + CO(2) + holo-[acyl-carrier protein]  (intracellular)
   Genes: MetaCyc_GHJ1_3056_MONOMER

493. MNXR64076_i, EC 2.3.1.179
   a cis,cis-delta15,27-C46:2-[acp] + a malonyl-[acp] <-> a cis,cis-delta17,29-3-oxo-C48:2-[acp] + CO(2) + holo-[acyl-carrier protein]  (intracellular)
   Genes: MetaCyc_GHJ1_3056_MONOMER

494. MNXR64048_i, EC 2.3.1.179
   a cis,cis-delta5,23-C42:2-[acp] + a malonyl-[acp] <-> a cis,cis-delta7,25-3-oxo-C44:2-[acp] + CO(2) + holo-[acyl-carrier protein]  (intracellular)
   Genes: MetaCyc_GHJ1_3056_MONOMER

495. MNXR64088_i, EC 2.3.1.179
   a cis,cis-delta5,17-C36:2-[acp] + a malonyl-[acp] <-> a cis,cis-delta7,19-3-oxo-C38:2-[acp] + CO(2) + holo-[acyl-carrier protein]  (intracellular)
   Genes: MetaCyc_GHJ1_3056_MONOMER

496. MNXR64071_i, EC 2.3.1.179
   a malonyl-[acp] + a cis,cis-delta19-37-C56:2-[acp] <-> a cis,cis-delta21,39-3-oxo-C58:2-[acp] + CO(2) + holo-[acyl-carrier protein]  (intracellular)
   Genes: MetaCyc_GHJ1_3056_MONOMER

497. MNXR64082_i, EC 2.3.1.179
   a cis,cis-delta11,29-3-oxo-C48:2-[acp] + CO(2) + holo-[acyl-carrier protein] <-> a cis,cis-delta9,27-C46:2-[acp] + a malonyl-[acp]  (intracellular)
   Genes: MetaCyc_GHJ1_3056_MONOMER

498. MNXR64069_i, EC 2.3.1.179
   a cis,cis-delta7,25-C44:2-[acp] + a malonyl-[acp] <-> a cis,cis-delta9,27-3-oxo-C46:2-[acp] + CO(2) + holo-[acyl-carrier protein]  (intracellular)
   Genes: MetaCyc_GHJ1_3056_MONOMER

499. MNXR38093_i, EC 2.3.1.191
   H(+) + UDP-2,3-bis(3-hydroxytetradecanoyl)-D-glucosamine(2-) + holo-[acyl-carrier protein] <-> UDP-3-O-[(3R)-3-hydroxytetradecanoyl]-D-glucosamine(1-) + an (3R)-3-hydroxymyristoyl-[acp]  (intracellular)
   Genes: MetaCyc_GHJ1_4162_MONOMER or MetaCyc_GHJ1_4227_MONOMER

500. MNXR23879_i, EC 4.2.1.59
   H2O + a trans tetradec-2-enoyl-[acp] <-> an (3R)-3-hydroxymyristoyl-[acp]  (intracellular)
   Genes: MetaCyc_GHJ1_3902_MONOMER or MetaCyc_GHJ1_4226_MONOMER

501. MNXR37887_i, EC 3.1.2.14
   H2O + a palmitoyl-[acp] <-> H(+) + palmitate + holo-[acyl-carrier protein]  (intracellular)

502. MNXR62757_i, EC 2.3.1.181
   holo-[acyl-carrier protein] + a [glycine-cleavage complex H protein] N6-octanoyl-L-lysine <-> an octanoyl-[acp] + glycine cleavage system lipoyl carrier  (intracellular)
   Genes: MetaCyc_GHJ1_798_MONOMER

503. MNXR23950_i, EC 1.3.1.9
   H(+) + NADH(2-) + a trans oct-2-enoyl-[acp] <-> an octanoyl-[acp] + NAD(+)  (intracellular)

504. MNXR20535_i, EC 1.1.1.67
   H(+) + NADH(2-) + keto-D-fructose <-> D-mannitol + NAD(+)  (intracellular)
   Genes: MetaCyc_GHJ1_2631_MONOMER or MetaCyc_GHJ1_2633_MONOMER

505. R04049 (MNXR1516_i), EC 1.1.1.125
   H(+) + NADH(2-) + 3-dehydro-2-deoxy-D-gluconate <-> 2-deoxy-D-gluconate + NAD(+)  (intracellular)
   Genes: MetaCyc_GHJ1_2557_MONOMER

506. MNXR11285_i, EC 1.1.1.145
   H(+) + NADH(2-) + 17alpha-hydroxypregn-5-ene-3,20-dione <-> 17alpha-hydroxypregnenolone + NAD(+)  (intracellular)
   Genes: MetaCyc_GHJ1_3255_MONOMER

507. MNXR22367_i, EC 1.1.1.145
   H(+) + NADH(2-) + 3-oxo-24-ethyl-cholest-5-ene <-> sitosterol + NAD(+)  (intracellular)
   Genes: MetaCyc_GHJ1_3255_MONOMER

508. MNXR22309_i, EC 1.1.1.145
   H(+) + NADH(2-) + cholest-5-en-3-one <-> cholesterol + NAD(+)  (intracellular)
   Genes: MetaCyc_GHJ1_3255_MONOMER

509. MNXR61936_i, EC 1.3.1.76
   2 H(+) + NADH(2-) + sirohydrochlorin <-> H(+) + precorrin-2(7-) + NAD(+)  (intracellular)
   Genes: MetaCyc_GHJ1_1962_MONOMER

510. MNXR19173_i, EC 1.1.1.145
   H(+) + NADH(2-) + a 3-oxo-δ5-steroid <-> a 3β-hydroxy-δ5-steroid + NAD(+)  (intracellular)
   Genes: MetaCyc_GHJ1_3255_MONOMER

511. MNXR37188_i, EC 1.1.1.57
   H(+) + NADH(2-) + keto-D-fructuronate <-> D-mannonate + NAD(+)  (intracellular)
   Genes: MetaCyc_GHJ1_2631_MONOMER

512. MNXR24684_i, EC 1.1.1.145
   H(+) + NADH(2-) + pregn-5-ene-3,20-dione <-> pregnenolone + NAD(+)  (intracellular)
   Genes: MetaCyc_GHJ1_3255_MONOMER

513. MNXR4977_i, EC 1.1.1.58
   H(+) + NADH(2-) + D-tagaturonate <-> D-altronate + NAD(+)  (intracellular)
   Genes: MetaCyc_GHJ1_2546_MONOMER

514. MNXR20352_i, EC 1.18.1.3
   H(+) + 2 a reduced [2Fe-2S] ferredoxin + NAD(+) <-> NADH(2-) + 2 an oxidized [2Fe-2S] ferredoxin  (intracellular)
   Genes: MetaCyc_GHJ1_2296_MONOMER or MetaCyc_GHJ1_3072_MONOMER

515. MNXR21503_i
   H(+) + NADH(2-) + 3-dehydrocholate <-> isocholate + NAD(+)  (intracellular)
   Genes: MetaCyc_GHJ1_3255_MONOMER

516. MNXR22092_i, EC 1.18.1.3
   H(+) + a reduced 2[4Fe-4s] ferredoxin + NAD(+) <-> NADH(2-) + an oxidized 2[4Fe-4s] ferredoxin  (intracellular)
   Genes: MetaCyc_GHJ1_2296_MONOMER or MetaCyc_GHJ1_3072_MONOMER

517. MNXR62693_i, EC 1.2.1.-
   4 H(+) + NADH(2-) + 3-oxocholest-4-en-26-oate <-> 3-oxocholest-4-en-26-al + H2O + NAD(+)  (intracellular)
   Genes: MetaCyc_GHJ1_3074_MONOMER

518. MNXR62694_i, EC 1.1.1.-
   H(+) + NADH(2-) + dioxygen + 3-oxocholest-4-en-26-ol <-> 3-oxocholest-4-en-26-al + 2 H2O + NAD(+)  (intracellular)
   Genes: MetaCyc_GHJ1_3074_MONOMER

519. MNXR61624_i, EC 1.2.1.-
   CoA + 4-methyl-2-oxopentanoate + NAD(+) <-> NADH(2-) + CO(2) + isovaleryl-CoA  (intracellular)
   Genes: MetaCyc_GHJ1_2183_MONOMER

520. MNXR62047_i, EC 2.3.1.74
   3 H(+) + 4-coumaroyl-CoA + 3 malonyl-CoA <-> 4 CoA + 2',4,4',6'-tetrahydroxychalcone + 3 CO(2)  (intracellular)
   Genes: MetaCyc_GHJ1_3900_MONOMER

521. MNXR62231_i
   2-Hydroxymuconate semialdehyde + CO(2) <-> H(+) + H(+) + 2-hydroxy-5-carboxymuconate-6-semialdehyde  (intracellular)

522. MNXR24112_i, EC 1.2.4.1
   H(+) + pyruvate + a [pyruvate dehydrogenase E2 protein] N6-lipoyl-L-lysine <-> CO(2) + a [pyruvate dehydrogenase E2 protein] N6-S-acetyldihydrolipoyl-L-lysine  (intracellular)
   Genes: MetaCyc_GHJ1_3001_MONOMER or MetaCyc_GHJ1_756_MONOMER or MetaCyc_GHJ1_2183_MONOMER or MetaCyc_GHJ1_3895_MONOMER

523. MNXR62612_i
   Thiamine diphosphate + a [pyruvate dehydrogenase E2 protein] N6-S-acetyldihydrolipoyl-L-lysine <-> a [pyruvate dehydrogenase E2 protein] N6-lipoyl-L-lysine + 2-Hydroxyethyl-ThPP  (intracellular)
   Genes: MetaCyc_GHJ1_3001_MONOMER or MetaCyc_GHJ1_756_MONOMER or MetaCyc_GHJ1_2183_MONOMER or MetaCyc_GHJ1_3895_MONOMER

524. MNXR24110_i, EC 1.8.1.4
   H(+) + NADH(2-) + a [pyruvate dehydrogenase E2 protein] N6-lipoyl-L-lysine <-> a [pyruvate dehydrogenase E2 protein] N6-dihydrolipoyl-L-lysine + NAD(+)  (intracellular)
   Genes: MetaCyc_GHJ1_2924_MONOMER or MetaCyc_GHJ1_3001_MONOMER

525. MNXR24111_i, EC 2.3.1.12
   CoA + a [pyruvate dehydrogenase E2 protein] N6-S-acetyldihydrolipoyl-L-lysine <-> a [pyruvate dehydrogenase E2 protein] N6-dihydrolipoyl-L-lysine + acetyl-CoA(4-)  (intracellular)
   Genes: MetaCyc_GHJ1_3001_MONOMER or MetaCyc_GHJ1_755_MONOMER

526. MNXR63113_i, EC 2.3.1.16
   CoA + 3-oxodecanoyl-CoA <-> acetyl-CoA(4-) + octanoyl-CoA(4-)  (intracellular)

527. MNXR21332_i, EC 2.3.1.16
   CoA + 4-hydroxybenzoyl-acetyl-CoA <-> acetyl-CoA(4-) + 4-hydroxybenzoyl-CoA(4-)  (intracellular)
   Genes: MetaCyc_GHJ1_109_MONOMER

528. MNXR62627_i, EC 2.3.1.16
   CoA + 3-oxohexanoyl-CoA <-> acetyl-CoA(4-) + butanoyl-CoA  (intracellular)

529. MNXR22325_i, EC 2.3.1.16
   CoA + 3,22-dioxochol-4-en-24-oyl-CoA <-> acetyl-CoA(4-) + 3-oxo-23,24-bisnorchol-4-en-22-oyl-CoA  (intracellular)
   Genes: MetaCyc_GHJ1_109_MONOMER

530. MNXR61852_i, EC 6.4.1.2
   H(+) + ADP + phosphate + malonyl-CoA <-> acetyl-CoA(4-) + ATP + bicarbonate  (intracellular)
   Genes: MetaCyc_GHJ1_1359_MONOMER or MetaCyc_GHJ1_2275_MONOMER or MetaCyc_GHJ1_2584_MONOMER

531. MNXR6776_i, EC 4.1.1.31
   oxaloacetate + phosphate <-> bicarbonate + phosphoenolpyruvate  (intracellular)
   Genes: MetaCyc_GHJ1_2373_MONOMER

532. MNXR20175_i, EC 6.3.4.14
   H(+) + a carboxylated-biotinylated [BCCP dimer] + ADP + phosphate <-> ATP + bicarbonate + a biotinylated [BCCP dimer]  (intracellular)
   Genes: MetaCyc_GHJ1_1358_MONOMER

533. MNXR62030_i, EC 6.4.1.4
   H(+) + ADP + phosphate + 3-methylglutaconyl-CoA <-> ATP + bicarbonate + 3-methylcrotonyl-CoA  (intracellular)
   Genes: MetaCyc_GHJ1_3471_MONOMER

534. MNXR63875_i, EC 6.4.1.2
   a biotinylated [BCCP dimer] + malonyl-CoA <-> a carboxylated-biotinylated [BCCP dimer] + acetyl-CoA(4-)  (intracellular)
   Genes: MetaCyc_GHJ1_2275_MONOMER or MetaCyc_GHJ1_2584_MONOMER

535. MNXR63950_i, EC 2.3.1.16, 2.3.1.n11
   CoA + 3-oxo-5,6-dehydrosuberyl-CoA <-> acetyl-CoA(4-) + 2,3-dehydroadipyl-CoA  (intracellular)
   Genes: MetaCyc_GHJ1_109_MONOMER

536. MNXR63951_i, EC 4.2.1.17
   H2O + 2,3-dehydroadipyl-CoA <-> 3-hydroxyadipyl-CoA  (intracellular)
   Genes: MetaCyc_GHJ1_1327_MONOMER or MetaCyc_GHJ1_1741_MONOMER

537. MNXR55229_i
   3 H(+) + acetyl-CoA(4-) + 3-hydroxyadipyl-CoA <-> CoA + 2-[(1R,6S)-1,6-dihydroxycyclohexa-2,4-dien-1-yl]acetyl-coA + 2 H2O  (intracellular)
   Genes: MetaCyc_GHJ1_1327_MONOMER

538. MNXR63213_i, EC 2.3.1.174
   CoA + 3-oxoadipyl-CoA(5-) <-> acetyl-CoA(4-) + succinyl-CoA  (intracellular)
   Genes: MetaCyc_GHJ1_109_MONOMER

539. MNXR62033_i, EC 5.4.99.2
   (R)-methylmalonyl-CoA <-> succinyl-CoA  (intracellular)
   Genes: MetaCyc_GHJ1_396_MONOMER or MetaCyc_GHJ1_2828_MONOMER or MetaCyc_GHJ1_2829_MONOMER

540. MNXR61630_i, EC 2.8.3.5
   3-oxo monocarboxylic acid + succinyl-CoA <-> 3-oxo-fatty acyl-CoA(4-) + succinate(2-)  (intracellular)
   Genes: MetaCyc_GHJ1_1533_MONOMER or MetaCyc_GHJ1_1535_MONOMER

541. MNXR64187_i, EC 6.2.1.5
   ADP + phosphate + succinyl-CoA <-> CoA + succinate(2-) + ATP  (intracellular)
   Genes: MetaCyc_GHJ1_337_MONOMER or MetaCyc_GHJ1_4222_MONOMER

542. MNXR64196_i, EC 2.3.1.117
   H2O + (S)-2,3,4,5-tetrahydrodipicolinate(2-) + succinyl-CoA <-> CoA + L-2-succinylamino-6-oxoheptanedioate(3-)  (intracellular)
   Genes: MetaCyc_GHJ1_314_MONOMER

543. MNXR61851_i, EC 2.3.1.9
   CoA + acetoacetyl-CoA <-> 2 acetyl-CoA(4-)  (intracellular)
   Genes: MetaCyc_GHJ1_2984_MONOMER

544. MNXR62028_i, EC 2.3.1.9
   CoA + 2-methylacetoacetyl-CoA(4-) <-> acetyl-CoA(4-) + propanoyl-CoA  (intracellular)
   Genes: MetaCyc_GHJ1_2984_MONOMER

545. MNXR62672_i, EC 2.3.1.176
   CoA + 3,24-dioxocholest-4-en-26-oyl-CoA <-> 3-oxochol-4-en-24-oyl-CoA + propanoyl-CoA  (intracellular)
   Genes: MetaCyc_GHJ1_109_MONOMER